Pyruvate metabolism in Chlamydomonas reinhardtii
Subsystem of iCre1355_auto (FarukEfe/McMasterU-iGEM-2025-Modelling), a genome-scale metabolic model of Chlamydomonas reinhardtii. It holds 44 reactions and 66 genes.

reaction | equation | compartment | EC | gene rule | PMID
Pyruvate decarboxylase, chloroplast | 2-(alpha-Hydroxyethyl)thiamine diphosphate -> Acetaldehyde + Thiamine diphosphate | chloroplast | 4.1.1.1 | - | -
Acetaldehyde dehydrogenase (acetylating), chloroplast | Acetaldehyde + CoA + NAD+ -> Acetyl-CoA + H+ + NADH | chloroplast | 1.2.1.10 | Cre17.g746997.t1.1 | -
malate synthase, chloroplast | Acetyl-CoA + Glyoxylate + H2O -> CoA + H+ + L-Malate | chloroplast | 2.3.3.9 | Cre03.g144807.t1.1 | -
malate dehydrogenase (oxaloacetate decarboxylating) (NADP+) | L-Malate + NADP+ <-> CO2 + NADPH + Pyruvate | chloroplast | 1.1.1.40 | Cre14.g629700.t1.1 or Cre14.g629750.t1.1 or Cre14.g629750.t2.1 or Cre06.g251400.t1.2 or Cre14.g628650.t1.2 or Cre01.g022500.t1.2 | -
L-lactate dehydrogenase | L-Lactate + NAD+ <-> H+ + NADH + Pyruvate | chloroplast | 1.1.1.27 | - | -
pyruvate formate lyase | CoA + Pyruvate -> Acetyl-CoA + Formate | chloroplast | 2.3.1.54 | Cre01.g044800.t1.2 | -
phosphotransacetylase | Acetyl-CoA + Phosphate <-> Acetyl phosphate + CoA | chloroplast | 2.3.1.8 | Cre17.g699000.t1.2 or Cre17.g699000.t2.1 or Cre09.g396650.t1.2 | -
acetate kinase, chloroplast | Acetate + ATP <-> Acetyl phosphate + ADP | chloroplast | 2.7.2.1, 2.7.2.15 | Cre17.g709850.t1.2 or Cre09.g396700.t1.2 | -
Acylphosphatase | Acetyl phosphate + H2O -> Acetate + H+ + Phosphate | chloroplast | 3.6.1.7 | Cre12.g541850.t1.2 | -
Acetyl-CoA carboxylase | Acetyl-CoA + ATP + Bicarbonate -> ADP + Malonyl-CoA + Phosphate | chloroplast | 6.4.1.2 | Cre17.g715250.t1.2 and (Cre12.g484000.t1.2 or Cre12.g519100.t1.2 or Cre08.g359350.t1.2) | -
2-isopropylmalate synthase, chloroplast | 3-Methyl-2-oxobutanoate + Acetyl-CoA + H2O -> 3-Carboxy-3-hydroxy-4-methylpentanoate + CoA + H+ | chloroplast | 2.3.3.13 | Cre06.g258733.t1.1 or Cre06.g258733.t2.1 | -
pyruvate synthase | CoA + 2 Oxidized ferredoxin + Pyruvate + 3 H+ -> Acetyl-CoA + CO2 + 2 Reduced ferredoxin | chloroplast | 1.2.7.1, 1.2.7.11 | (Cre02.g095137.t1.1 or Cre02.g095137.t2.1) and (Cre16.g658400.t1.2 or Cre17.g700950.t1.2 or Cre03.g183850.t1.2 or Cre06.g306350.t1.2 or Cre07.g334800.t1.2 or Cre07.g334800.t2.1) | -
(FeFe)-hydrogenase, chloroplast | 2 Reduced ferredoxin <-> 2 Oxidized ferredoxin + H2 + 2 H+ | chloroplast | 1.12.7.2, 1.12.99.- | (Cre03.g199800.t1.1 or Cre09.g396600.t1.1) and (Cre16.g658400.t1.2 or Cre17.g700950.t1.2 or Cre03.g183850.t1.2 or Cre06.g306350.t1.2 or Cre07.g334800.t1.2 or Cre07.g334800.t2.1) | -
alcohol dehydrogenase (ethanol, NADP), chloroplast | Acetaldehyde + H+ + NADPH -> Ethanol + NADP+ | chloroplast | 1.1.1.1, 1.1.1.184, 1.1.1.2 | Cre09.g394658.t1.1 | -
Pyruvate decarboxylase | 2-(alpha-Hydroxyethyl)thiamine diphosphate -> Acetaldehyde + Thiamine diphosphate | mitochondria | 4.1.1.1 | Cre03.g165700.t1.1 | -
alcohol dehydrogenase (ethanol: NAD), mitochondrial | Acetaldehyde + H+ + NADH -> Ethanol + NAD+ | mitochondria | - | Cre16.g669125.t1.1 or Cre16.g669150.t1.2 or Cre17.g746997.t1.1 | -
aldehyde dehydrogenase (acetaldehyde, NAD), mitochondrial | Acetaldehyde + H2O + NAD+ -> Acetate + 2 H+ + NADH | mitochondria | - | Cre12.g500150.t1.1 | -
acetate kinase, mitochondrial | Acetate + ATP <-> Acetyl phosphate + ADP | mitochondria | 2.7.2.1, 2.7.2.15 | Cre17.g709850.t1.2 or Cre09.g396700.t1.2 | -
phosphotransacetylase, mitochondrial | Acetyl-CoA + Phosphate <-> Acetyl phosphate + CoA | mitochondria | 2.3.1.8 | Cre17.g699000.t1.2 or Cre17.g699000.t2.1 or Cre09.g396650.t1.2 | -
malate synthase, glyoxysomal | Acetyl-CoA + Glyoxylate + H2O -> CoA + H+ + L-Malate | glyoxysome | - | Cre03.g144807.t1.1 | -
aspartate aminotransferase | 2-Oxoglutarate + L-Aspartate <-> L-Glutamate + Oxaloacetate | cytosol | - | Cre02.g097900.t1.2 or Cre09.g387726.t1.1 or Cre02.g147302.t1.1 | -
phosphoenolpyruvate carboxykinase | ATP + Oxaloacetate -> ADP + CO2 + Phosphoenolpyruvate | cytosol | 4.1.1.49 | Cre02.g141400.t1.2 | -
(R)-Lactaldehyde:NAD+ oxidoreductase | (R)-Lactaldehyde + NAD+ <-> Methylglyoxal + NADH + H+ | cytosol | - | Cre16.g689700.t1.1 | -
Lactoylglutathione lyase | Reduced glutathione + Methylglyoxal -> (R)-S-Lactoylglutathione | cytosol | 4.4.1.5 | Cre10.g466500.t1.2 or Cre16.g678200.t1.1 or Cre16.g678200.t2.1 or Cre04.g216100.t1.1 | -
L-lactate dehydrogenase, mitochondria | L-Lactate + NAD+ <-> H+ + NADH + Pyruvate | mitochondria | - | - | -
D-lactate dehydrogenase | D-Lactate + NAD+ <-> H+ + NADH + Pyruvate | mitochondria | 1.1.1.28 | Cre07.g324550.t1.1 | -
Formate C-acetyltransferase, mitochondrial | CoA + Pyruvate -> Acetyl-CoA + Formate | mitochondria | 2.3.1.54 | Cre01.g044800.t1.2 | -
malate synthase, mitochondrial | Acetyl-CoA + Glyoxylate + H2O -> CoA + H+ + L-Malate | mitochondria | 2.3.3.9 | Cre03.g144807.t1.1 | -
acetaldehyde-CoA dehydrogenase, mitochondrial | Acetyl-CoA + 2 NADH + 2 H+ -> CoA + Ethanol + 2 NAD+ | mitochondria | - | Cre16.g669150.t1.2 or Cre17.g746997.t1.1 | -
pyruvate carboxy-lyase (acetaldehyde-forming) | Pyruvate + H+ -> Acetaldehyde + CO2 | mitochondria | 4.1.1.1 | Cre03.g165700.t1.1 | -
Acetaldehyde dehydrogenase (acetylating) | Acetaldehyde + CoA + NAD+ -> Acetyl-CoA + H+ + NADH | cytosol | 1.2.1.10 | Cre17.g746997.t1.1 | -
Acetyl-CoA C-acetyltransferase | 2 Acetyl-CoA -> Acetoacetyl-CoA + CoA | cytosol | - | Cre02.g146050.t1.2 | -
acetaldehyde-CoA dehydrogenase | Acetyl-CoA + 2 NADH + 2 H+ -> CoA + Ethanol + 2 NAD+ | cytosol | - | Cre16.g669150.t1.2 or Cre17.g746997.t1.1 | -
alcohol dehydrogenase (ethanol, NADP) | Acetaldehyde + H+ + NADPH -> Ethanol + NADP+ | cytosol | - | Cre09.g394658.t1.1 | -
alcohol dehydrogenase (ethanol: NAD) | Acetaldehyde + H+ + NADH -> Ethanol + NAD+ | cytosol | - | Cre16.g669125.t1.1 or Cre16.g669150.t1.2 or Cre17.g746997.t1.1 | -
aldehyde dehydrogenase (acetaldehyde, NAD) | Acetaldehyde + H2O + NAD+ -> Acetate + 2 H+ + NADH | cytosol | - | Cre12.g500150.t1.1 | -
Hydroxyacylglutathione hydrolase | H2O + (R)-S-Lactoylglutathione -> Reduced glutathione + H+ + D-Lactate | mitochondria | 3.1.2.6 | Cre12.g557700.t1.2 or Cre06.g276450.t1.1 or Cre06.g276450.t2.1 or Cre06.g276350.t1.1 | -
D-lactate dehydrogenase (cytochrome) | 2 Ferricytochrome c + D-Lactate -> 2 Ferrocytochrome c + 2 H+ + Pyruvate | mitochondria | - | (Cre10.g434900.t1.1 or Cre08.g370550.t1.1) and (Cre12.g522600.t1.2 or Cre15.g638500.t1.2) | -
(R)-Lactaldehyde:NAD+ oxidoreductase (glutathione-formylating) | (R)-Lactaldehyde + Reduced glutathione + NAD+ -> (R)-S-Lactoylglutathione + NADH + H+ | cytosol | - | Cre12.g543350.t1.1 or Cre12.g543350.t2.1 or Cre12.g543350.t3.1 or Cre12.g543400.t1.2 or Cre07.g321700.t1.2 | -
L-lactate dehydrogenase (cytochrome) | 2 Ferricytochrome c + L-Lactate -> 2 Ferrocytochrome c + 2 H+ + Pyruvate | mitochondria | - | (Cre09.g403200.t1.2 or Cre09.g403200.t2.1) and (Cre12.g522600.t1.2 or Cre15.g638500.t1.2) | -
L-Lactate dehydrogenase (ferricytochrome) | 2 Ferricytochrome c + L-Lactate -> 2 Ferrocytochrome c + 2 H+ + Pyruvate | glyoxysome | - | Cre09.g403200.t1.2 or Cre09.g403200.t2.1 | -
(FeFe)-hydrogenase, cytoplasm | 2 Reduced ferredoxin <-> 2 Oxidized ferredoxin + H2 + 2 H+ | cytosol | 1.12.7.2, 1.12.99.- | (Cre03.g199800.t1.1 or Cre09.g396600.t1.1) and (Cre01.g006100.t1.2 or Cre12.g487900.t1.2 or Cre06.g291650.t1.2) | -
(FeFe)-hydrogenase, mitochondria | 2 Reduced ferredoxin <-> 2 Oxidized ferredoxin + H2 + 2 H+ | mitochondria | 1.12.7.2, 1.12.99.- | (Cre03.g199800.t1.1 or Cre09.g396600.t1.1) and Cre12.g559950.t1.2 | -
phosphoenolpyruvate carboxykinase, mitochondria | ATP + Oxaloacetate -> ADP + CO2 + Phosphoenolpyruvate | mitochondria | 4.1.1.49 | Cre02.g141400.t1.2 | -

Genes: Cre14.g629700.t1.1, Cre14.g629750.t1.1, Cre14.g629750.t2.1, Cre06.g251400.t1.2, Cre14.g628650.t1.2, Cre01.g022500.t1.2, Cre03.g165700.t1.1, Cre03.g144807.t1.1, Cre17.g709850.t1.2, Cre09.g396700.t1.2, Cre02.g097900.t1.2, Cre09.g387726.t1.1, Cre02.g147302.t1.1, Cre16.g689700.t1.1, Cre07.g324550.t1.1, Cre17.g699000.t1.2, Cre17.g699000.t2.1, Cre09.g396650.t1.2, Cre02.g146050.t1.2, Cre17.g746997.t1.1, Cre17.g715250.t1.2, Cre12.g484000.t1.2, Cre12.g519100.t1.2, Cre08.g359350.t1.2, Cre16.g669150.t1.2, Cre09.g394658.t1.1, Cre16.g669125.t1.1, Cre12.g500150.t1.1, Cre12.g541850.t1.2, Cre10.g434900.t1.1, Cre08.g370550.t1.1, Cre12.g522600.t1.2, Cre15.g638500.t1.2, Cre12.g557700.t1.2, Cre06.g276450.t1.1, Cre06.g276450.t2.1, Cre06.g276350.t1.1, Cre06.g258733.t1.1, Cre06.g258733.t2.1, Cre12.g543350.t1.1, Cre12.g543350.t2.1, Cre12.g543350.t3.1, Cre12.g543400.t1.2, Cre07.g321700.t1.2, Cre10.g466500.t1.2, Cre16.g678200.t1.1, Cre16.g678200.t2.1, Cre04.g216100.t1.1, Cre09.g403200.t1.2, Cre09.g403200.t2.1, Cre01.g044800.t1.2, Cre02.g095137.t1.1, Cre02.g095137.t2.1, Cre16.g658400.t1.2, Cre17.g700950.t1.2, Cre03.g183850.t1.2, Cre06.g306350.t1.2, Cre07.g334800.t1.2, Cre07.g334800.t2.1, Cre03.g199800.t1.1, Cre09.g396600.t1.1, Cre01.g006100.t1.2, Cre12.g487900.t1.2, Cre06.g291650.t1.2, Cre12.g559950.t1.2, Cre02.g141400.t1.2